KBase model GCF_000230695.2: Pentose phosphate pathway
Organism: Rhodanobacter denitrificans
16 reactions and 16 genes.
The model file names no subsystems; reactions are grouped by the subsystem or pathway that their identifiers have in BiGG, VMH, KEGG or MetaCyc, so a group may be only a fragment of its pathway.

1. ATP:D-ribose 5-phosphotransferase (rxn00772_c0), EC 2.7.1.15
   ATP + D-Ribose ⇌ ADP + H+ + ribose-5-phosphate  (cytosol)
   Genes: R2APBS1_RS19215
   KEGG R01051

2. D-ribose-5-phosphate aldose-ketose-isomerase (rxn00777_c0), EC 5.3.1.6
   ribose-5-phosphate ⇌ D-Ribulose5-phosphate  (cytosol)
   Genes: R2APBS1_RS16405
   KEGG R01056

3. D-Ribulose-5-phosphate 3-epimerase (rxn01116_c0), EC 5.1.3.1
   D-Ribulose5-phosphate ⇌ D-Xylulose5-phosphate  (cytosol)
   Genes: R2APBS1_RS16680
   KEGG R01529

4. D-Xylulose 5-phosphate D-glyceraldehyde-3-phosphate-lyase (adding phosphate; acetyl-phosphate-forming) (rxn01187_c0), EC 4.1.2.22, 4.1.2.9
   Phosphate + D-Xylulose5-phosphate → H2O + Glyceraldehyde3-phosphate + Acetylphosphate  (cytosol)
   Genes: R2APBS1_RS10495
   KEGG R01621

5. 2-dehydro-3-deoxy-D-gluconate-6-phosphate D-glyceraldehyde-3-phosphate-lyase (rxn03884_c0), EC 4.1.2.-, 4.1.2.14
   2-Keto-3-deoxy-6-phosphogluconate ⇌ Pyruvate + Glyceraldehyde3-phosphate  (cytosol)
   Genes: R2APBS1_RS00615
   KEGG R05605

6. sedoheptulose-7-phosphate:D-glyceraldehyde-3-phosphate glyceronetransferase (rxn01333_c0), EC 2.2.1.2
   Glyceraldehyde3-phosphate + Sedoheptulose7-phosphate ⇌ D-fructose-6-phosphate + D-Erythrose4-phosphate  (cytosol)
   Genes: R2APBS1_RS18965
   KEGG R08575

7. 2-deoxy-D-ribose-5-phosphate acetaldehyde-lyase (D-glyceraldehyde-3-phosphate-forming) (rxn00784_c0), EC 4.1.2.4
   deoxyribose-5-phosphate ⇌ Acetaldehyde + Glyceraldehyde3-phosphate  (cytosol)
   Genes: R2APBS1_RS14140
   KEGG R01066

8. Sedoheptulose-7-phosphate:D-glyceraldehyde-3-phosphate glycolaldehyde transferase (rxn01200_c0), EC 2.2.1.1
   Glyceraldehyde3-phosphate + Sedoheptulose7-phosphate ⇌ ribose-5-phosphate + D-Xylulose5-phosphate  (cytosol)
   Genes: R2APBS1_RS02695 and R2APBS1_RS18980
   KEGG R01641

9. ATP:D-ribose-5-phosphate diphosphotransferase (rxn00770_c0), EC 2.7.6.1
   ATP + ribose-5-phosphate ⇌ AMP + H+ + PRPP  (cytosol)
   Genes: R2APBS1_RS04650
   KEGG R01049

10. D-Ribose 1,5-phosphomutase (rxn00778_c0), EC 5.4.2.2, 5.4.2.7
   Ribose 1-phosphate ⇌ ribose-5-phosphate  (cytosol)
   Genes: R2APBS1_RS14130
   KEGG R01057

11. 2-Deoxy-D-ribose 1-phosphate 1,5-phosphomutase (rxn01986_c0), EC 5.4.2.7
   deoxyribose-1-phosphate ⇌ deoxyribose-5-phosphate  (cytosol)
   Genes: R2APBS1_RS14130
   KEGG R02749

12. Deoxyribokinase (rxn01987_c0), EC 2.7.1.15
   ADP + H+ + deoxyribose-5-phosphate ⇌ ATP + Thyminose  (cytosol)
   Genes: R2APBS1_RS19215
   KEGG R02750

13. beta-D-Glucose-6-phosphate:NADP+ 1-oxoreductase (rxn01975_c0), EC 1.1.1.49
   NADP + beta-D-Glucose 6-phosphate ⇌ NADPH + H+ + 6-phospho-D-glucono-1-5-lactone  (cytosol)
   Genes: R2APBS1_RS18955 and R2APBS1_RS00630
   KEGG R02736

14. 6-Phospho-D-glucono-1,5-lactone lactonohydrolase (rxn01476_c0), EC 3.1.1.31
   H2O + 6-phospho-D-glucono-1-5-lactone → H+ + 6-Phospho-D-gluconate  (cytosol)
   Genes: R2APBS1_RS00625
   KEGG R02035

15. 6-Phospho-D-gluconate hydro-lyase(2-dehydro-3-deoxy-6-phospho-D-gluconate-forming) (rxn01477_c0), EC 4.2.1.12
   6-Phospho-D-gluconate → H2O + 2-Keto-3-deoxy-6-phosphogluconate  (cytosol)
   Genes: R2APBS1_RS00620
   KEGG R02036

16. 6-Phospho-D-gluconate:NADP+ 2-oxidoreductase (decarboxylating) (rxn01115_c0), EC 1.1.1.351, 1.1.1.44
   NADP + 6-Phospho-D-gluconate → NADPH + CO2 + D-Ribulose5-phosphate  (cytosol)
   Genes: R2APBS1_RS00525
   KEGG R01528

Genes: R2APBS1_RS00615, R2APBS1_RS16405, R2APBS1_RS19215, R2APBS1_RS00620, R2APBS1_RS16680, R2APBS1_RS00625, R2APBS1_RS18965, R2APBS1_RS14130, R2APBS1_RS14140, R2APBS1_RS04650, R2APBS1_RS00525, R2APBS1_RS10495, R2APBS1_RS02695, R2APBS1_RS18980, R2APBS1_RS18955, R2APBS1_RS00630